Pathway: Biosynthesis of cofactors - Ipomoea nil (Japanese morning glory) (part 2 of 2)
KEGG pathway ini01240
Organism: Ipomoea nil (Japanese morning glory) (Eukaryotes > Plants > Eudicots > Morning-glory family)
The steps and any description are KEGG's general ones. This genome's genes are matched to them by orthology.

## Adenine ribonucleotide biosynthesis, IMP => ADP,ATP (module M00049, complete in this genome)
3. AMP => ADP. ATP + AMP <=> 2 ADP (R00127, EC 2.7.4.3). Catalysed by adenylate kinase: 109156820, 109172089, 109175271, 109179919, 109180611, 109191801, 109192554; adenylate kinase: 109188734.
4. ADP => ATP. ATP + NDP <=> ADP + Nucleoside triphosphate (R00331, EC 2.7.4.6). Catalysed by nucleoside-diphosphate kinase: 109148142, 109155588, 109165677, 109182730.

## Lipoic acid biosynthesis, plants and bacteria, octanoyl-ACP => dihydrolipoyl-E2/H (module M00881, complete in this genome)
1. Octanoyl-[acp] => [Lipoyl-carrier protein E2]-N6-octanoyl-L-lysine. Octanoyl-[acp] + Lipoyl-carrier protein E2 <=> [Lipoyl-carrier protein E2]-N6-octanoyl-L-lysine + Acyl-carrier protein (R12427, EC 2.3.1.181). Catalysed by lipoyl(octanoyl) transferase: 109169667.
2. [Lipoyl-carrier protein E2]-N6-octanoyl-L-lysine => Enzyme N6-(dihydrolipoyl)lysine. [Lipoyl-carrier protein E2]-N6-octanoyl-L-lysine + [Fe-S] cluster scaffold protein carrying a [4Fe-4S]2+ cluster + 2 S-Adenosyl-L-methionine + 2 Reduced [2Fe-2S] ferredoxin + 8 H+ <=> Enzyme N6-(dihydrolipoyl)lysine + [Fe-S] cluster scaffold protein + 2 Hydrogen sulfide + 4 Fe2+ + 2 L-Methionine + 2 5'-Deoxyadenosine + 2 Oxidized [2Fe-2S] ferredoxin (R12423, EC 2.8.1.8). Catalysed by lipoyl synthase: 109154841, 109155560, 109159573, 109187803.
3. From the substrate of step 1: Octanoyl-[acp] => [Glycine cleavage system H]-N6-octanoyl-L-lysine. Octanoyl-[acp] + Glycine cleavage system H <=> [Glycine cleavage system H]-N6-octanoyl-L-lysine + Acyl-carrier protein (R12428, EC 2.3.1.181). Catalysed by lipoyl(octanoyl) transferase: 109169667; lipoyl(octanoyl) transferase 2: 109152415.
4. [Glycine cleavage system H]-N6-octanoyl-L-lysine => Dihydrolipoylprotein. [Glycine cleavage system H]-N6-octanoyl-L-lysine + [Fe-S] cluster scaffold protein carrying a [4Fe-4S]2+ cluster + 2 S-Adenosyl-L-methionine + 2 Reduced [2Fe-2S] ferredoxin + 8 H+ <=> Dihydrolipoylprotein + [Fe-S] cluster scaffold protein + 2 Hydrogen sulfide + 4 Fe2+ + 2 L-Methionine + 2 5'-Deoxyadenosine + 2 Oxidized [2Fe-2S] ferredoxin (R12424, EC 2.8.1.8). Catalysed by lipoyl synthase: 109154841, 109155560, 109159573, 109187803.

## Glutathione biosynthesis, glutamate => glutathione (module M00118, complete in this genome)
1. L-Glutamate => gamma-L-Glutamyl-L-cysteine. ATP + L-Glutamate + L-Cysteine <=> ADP + Orthophosphate + gamma-L-Glutamyl-L-cysteine (R00894, EC 6.3.2.2). Catalysed by glutamate---cysteine ligase: 109166725, 109189787.
2. gamma-L-Glutamyl-L-cysteine => Glutathione. ATP + gamma-L-Glutamyl-L-cysteine + Glycine <=> ADP + Orthophosphate + Glutathione (R00497, EC 6.3.2.3). Catalysed by glutathione synthase: 109182400.

## Plastoquinone biosynthesis, homogentisate + solanesyl-PP => plastoquinol (module M00933, complete in this genome)
1. Homogentisate + all-trans-Nonaprenyl diphosphate => 2-Methyl-6-solanyl-1,4-benzoquinol. Homogentisate + all-trans-Nonaprenyl diphosphate <=> 2-Methyl-6-solanyl-1,4-benzoquinol + Diphosphate + CO2 (R08782, EC 2.5.1.117). Catalysed by homogentisate solanesyltransferase: 109181711.
2. 2-Methyl-6-solanyl-1,4-benzoquinol => Plastoquinol-9. S-Adenosyl-L-methionine + 2-Methyl-6-solanyl-1,4-benzoquinol <=> S-Adenosyl-L-homocysteine + Plastoquinol-9 (R10709, EC 2.1.1.295). Catalysed by MPBQ/MSBQ methyltransferase: 109173882, 109176188.

## Pimeloyl-ACP biosynthesis, BioC-BioH pathway, malonyl-ACP => pimeloyl-ACP (module M00572, partly present)
1. Malonyl-[acyl-carrier protein] => Malonyl-[acp] methyl ester. Reaction R09543. No gene is listed for this step.
2. Malonyl-[acp] methyl ester => 3-Ketoglutaryl-[acp] methyl ester. Malonyl-[acp] methyl ester + Malonyl-[acyl-carrier protein] <=> 3-Ketoglutaryl-[acp] methyl ester + CO2 + Acyl-carrier protein (R10115, EC 2.3.1.179). Catalysed by 3-oxoacyl-[acyl-carrier-protein] synthase II: 109147722, 109147729, 109148205, 109156244, 109161251, 109164929, 109165795, 109166360, 109188388, 109190539, 109192394, 109192517.
3. 3-Ketoglutaryl-[acp] methyl ester => 3-Hydroxyglutaryl-[acp] methyl ester. 3-Ketoglutaryl-[acp] methyl ester + NADPH + H+ <=> 3-Hydroxyglutaryl-[acp] methyl ester + NADP+ (R10116, EC 1.1.1.100). Catalysed by 3-oxoacyl-[acyl-carrier protein] reductase: 109147434, 109158661, 109159307, 109181907.
4. 3-Hydroxyglutaryl-[acp] methyl ester => Enoylglutaryl-[acp] methyl ester. 3-Hydroxyglutaryl-[acp] methyl ester <=> Enoylglutaryl-[acp] methyl ester + H2O (R10117, EC 4.2.1.59). Catalysed by 3-hydroxyacyl-[acyl-carrier-protein] dehydratase: 109167019.
5. Enoylglutaryl-[acp] methyl ester => Glutaryl-[acp] methyl ester. Enoylglutaryl-[acp] methyl ester + NADPH + H+ <=> Glutaryl-[acp] methyl ester + NADP+ (R10118, EC 1.3.1.10). Catalysed by enoyl-[acyl-carrier protein] reductase I: 109160361, 109181670.
6. Glutaryl-[acp] methyl ester => 3-Ketopimeloyl-[acp] methyl ester. Glutaryl-[acp] methyl ester + Malonyl-[acyl-carrier protein] <=> 3-Ketopimeloyl-[acp] methyl ester + CO2 + Acyl-carrier protein (R10119, EC 2.3.1.179). Catalysed by 3-oxoacyl-[acyl-carrier-protein] synthase II: 109147722, 109147729, 109148205, 109156244, 109161251, 109164929, 109165795, 109166360, 109188388, 109190539, 109192394, 109192517.
7. 3-Ketopimeloyl-[acp] methyl ester => 3-Hydroxypimeloyl-[acp] methyl ester. 3-Ketopimeloyl-[acp] methyl ester + NADPH + H+ <=> 3-Hydroxypimeloyl-[acp] methyl ester + NADP+ (R10120, EC 1.1.1.100). Catalysed by 3-oxoacyl-[acyl-carrier protein] reductase: 109147434, 109158661, 109159307, 109181907.
8. 3-Hydroxypimeloyl-[acp] methyl ester => Enoylpimeloyl-[acp] methyl ester. 3-Hydroxypimeloyl-[acp] methyl ester <=> Enoylpimeloyl-[acp] methyl ester + H2O (R10121, EC 4.2.1.59). Catalysed by 3-hydroxyacyl-[acyl-carrier-protein] dehydratase: 109167019.
9. Enoylpimeloyl-[acp] methyl ester => Pimeloyl-[acyl-carrier protein] methyl ester. Enoylpimeloyl-[acp] methyl ester + NADPH + H+ <=> Pimeloyl-[acyl-carrier protein] methyl ester + NADP+ (R10122, EC 1.3.1.10). Catalysed by enoyl-[acyl-carrier protein] reductase I: 109160361, 109181670.
10. Pimeloyl-[acyl-carrier protein] methyl ester => Pimeloyl-[acyl-carrier protein]. Reaction R09725. No gene is listed for this step.

## Heme biosynthesis, bacteria, glutamyl-tRNA => coproporphyrin III => heme (module M00926, partly present)
1. L-Glutamyl-tRNA(Glu) => (S)-4-Amino-5-oxopentanoate. Reaction R04109 (109149804, 109153243, 109161283, 109170320), as in step 2 of module M00121.
2. (S)-4-Amino-5-oxopentanoate => 5-Aminolevulinate. Reaction R02272 (109160046), as in step 3 of module M00121.
3. 5-Aminolevulinate => Porphobilinogen. Reaction R00036 (109163354), as in step 4 of module M00121.
4. Porphobilinogen => Hydroxymethylbilane. Reaction R00084 (109162172), as in step 5 of module M00121.
5. Hydroxymethylbilane => Uroporphyrinogen III. Reaction R03165 (109149431), as in step 6 of module M00121.
6. Uroporphyrinogen III => Coproporphyrinogen III. Reaction R03197 (109187509, 109188067), as in step 7 of module M00121.
7. Coproporphyrinogen III => Coproporphyrin III. Coproporphyrinogen III + 3 Oxygen <=> Coproporphyrin III + 3 Hydrogen peroxide (R04178, EC 1.3.3.15). Catalysed by protoporphyrinogen/coproporphyrinogen III oxidase: 109149980, 109159539.
8. Coproporphyrin III => Fe-coproporphyrin III. Fe-coproporphyrin III + 2 H+ <=> Coproporphyrin III + Fe2+ (R11329, EC 4.99.1.9). Catalysed by protoporphyrin/coproporphyrin ferrochelatase: 109179863, 109194114.
9. Fe-coproporphyrin III => Heme. Reaction R11522. No gene is listed for this step.

## Siroheme biosynthesis, glutamyl-tRNA => siroheme (module M00846, partly present)
1. L-Glutamyl-tRNA(Glu) => (S)-4-Amino-5-oxopentanoate. Reaction R04109 (109149804, 109153243, 109161283, 109170320), as in step 2 of module M00121.
2. (S)-4-Amino-5-oxopentanoate => 5-Aminolevulinate. Reaction R02272 (109160046), as in step 3 of module M00121.
3. 5-Aminolevulinate => Porphobilinogen. Reaction R00036 (109163354), as in step 4 of module M00121.
4. Porphobilinogen => Hydroxymethylbilane. Reaction R00084 (109162172), as in step 5 of module M00121.
5. Hydroxymethylbilane => Uroporphyrinogen III. Reaction R03165 (109149431), as in step 6 of module M00121.
6. Uroporphyrinogen III => Precorrin 2. 2 S-Adenosyl-L-methionine + Uroporphyrinogen III <=> 2 S-Adenosyl-L-homocysteine + Precorrin 2 (R03194, EC 2.1.1.107). Catalysed by uroporphyrin-III C-methyltransferase: 109163885.
7. Precorrin 2 => Sirohydrochlorin. Reaction R03947. No gene is listed for this step.
8. Sirohydrochlorin => Siroheme. Siroheme + 2 H+ <=> Fe2+ + Sirohydrochlorin (R02864, EC 4.99.1.4). Catalysed by sirohydrochlorin ferrochelatase: 109153644, 109157977.

## Ubiquinone biosynthesis, eukaryotes, 4-hydroxybenzoate + polyprenyl-PP => ubiquinone (module M00128, partly present)
1. 4-Hydroxybenzoate + all-trans-Polyprenyl diphosphate => 4-Hydroxy-3-polyprenylbenzoate. all-trans-Polyprenyl diphosphate + 4-Hydroxybenzoate <=> 4-Hydroxy-3-polyprenylbenzoate + Diphosphate (R05000, EC 2.5.1.39). Catalysed by 4-hydroxybenzoate polyprenyltransferase: 109165623.
2. 4-Hydroxy-3-polyprenylbenzoate => 3,4-Dihydroxy-5-polyprenylbenzoate. 4-Hydroxy-3-polyprenylbenzoate + 2 Reduced [2Fe-2S] ferredoxin + Oxygen + 2 H+ <=> 3,4-Dihydroxy-5-polyprenylbenzoate + 2 Oxidized [2Fe-2S] ferredoxin + H2O (R08770, EC 1.14.15.45). Catalysed by 4-hydroxy-3-polyprenylbenzoate 5-hydroxylase / 2-methoxy-6-polyprenylphenol 4-hydroxylase: 109161592, 109184365.
3. 3,4-Dihydroxy-5-polyprenylbenzoate => 3-Methoxy-4-hydroxy-5-polyprenylbenzoate. 3,4-Dihydroxy-5-polyprenylbenzoate + S-Adenosyl-L-methionine <=> 3-Methoxy-4-hydroxy-5-polyprenylbenzoate + S-Adenosyl-L-homocysteine (R08771, EC 2.1.1.114). Catalysed by polyprenyldihydroxybenzoate methyltransferase / 3-demethylubiquinol 3-O-methyltransferase: 109175332.
4. 3-Methoxy-4-hydroxy-5-polyprenylbenzoate => 2-Polyprenyl-6-methoxyphenol. 3-Methoxy-4-hydroxy-5-polyprenylbenzoate <=> 2-Polyprenyl-6-methoxyphenol + CO2 (R08772, EC 4.1.1.130). Catalysed by 4-hydroxy-3-methoxy-5-polyprenylbenzoate decarboxylase: 109161168.
5. 2-Polyprenyl-6-methoxyphenol => 2-Methoxy-6-all-trans-polyprenyl-1,4-benzoquinol. 2-Polyprenyl-6-methoxyphenol + 2 Reduced [2Fe-2S] ferredoxin + Oxygen + 2 H+ <=> 2-Methoxy-6-all-trans-polyprenyl-1,4-benzoquinol + 2 Oxidized [2Fe-2S] ferredoxin + H2O (R13426, EC 1.14.15.46). Catalysed by 4-hydroxy-3-polyprenylbenzoate 5-hydroxylase / 2-methoxy-6-polyprenylphenol 4-hydroxylase: 109161592, 109184365.
6. 2-Methoxy-6-all-trans-polyprenyl-1,4-benzoquinol => 5-Methoxy-2-methyl-3-(all-trans-polyprenyl)benzene-1,4-diol. S-Adenosyl-L-methionine + 2-Methoxy-6-all-trans-polyprenyl-1,4-benzoquinol <=> S-Adenosyl-L-homocysteine + 5-Methoxy-2-methyl-3-(all-trans-polyprenyl)benzene-1,4-diol (R09737, EC 2.1.1.201). Catalysed by 2-methoxy-6-polyprenyl-1,4-benzoquinol methylase: 109181875.
7. 5-Methoxy-2-methyl-3-(all-trans-polyprenyl)benzene-1,4-diol => 2-Polyprenyl-3-methyl-6-methoxy-1,4-benzoquinone. Reaction R13456. No gene is listed for this step.
8. 2-Polyprenyl-3-methyl-6-methoxy-1,4-benzoquinone => 2-Polyprenyl-3-methyl-5-hydroxy-6-methoxy-1,4-benzoquinone. Reaction R13408. No gene is listed for this step.
9. 2-Polyprenyl-3-methyl-5-hydroxy-6-methoxy-1,4-benzoquinone => Ubiquinone. 2-Polyprenyl-3-methyl-5-hydroxy-6-methoxy-1,4-benzoquinone + S-Adenosyl-L-methionine <=> Ubiquinone + S-Adenosyl-L-homocysteine (R08781, EC 2.1.1.64). Catalysed by polyprenyldihydroxybenzoate methyltransferase / 3-demethylubiquinol 3-O-methyltransferase: 109175332.

## Ascorbate biosynthesis, animals, glucose-1P => ascorbate (module M00129, partly present)
1. D-Glucose 1-phosphate => UDP-glucose. UTP + D-Glucose 1-phosphate <=> Diphosphate + UDP-glucose (R00289, EC 2.7.7.9). Catalysed by UTP--glucose-1-phosphate uridylyltransferase: 109156038, 109177756.
2. UDP-glucose => UDP-glucuronate. UDP-glucose + H2O + 2 NAD+ <=> UDP-glucuronate + 2 NADH + 2 H+ (R00286, EC 1.1.1.22). Catalysed by UDPglucose 6-dehydrogenase: 109153664, 109162875, 109180516, 109189094.
3. UDP-glucuronate => beta-D-Glucuronoside. Reaction R01383. No gene is listed for this step.
4. beta-D-Glucuronoside => D-Glucuronate. Reaction R01478. No gene is listed for this step.
5. D-Glucuronate => L-Gulonate. L-Gulonate + NADP+ <=> D-Glucuronate + NADPH + H+ (R01481, EC 1.1.1.2). Catalysed by alcohol dehydrogenase (NADP+): 109181877, 109181878, 109182016.
6. L-Gulonate => L-Gulono-1,4-lactone. Reaction R02933. No gene is listed for this step.
7. L-Gulono-1,4-lactone => Ascorbate. L-Gulono-1,4-lactone + Oxygen <=> L-xylo-Hexulonolactone + Hydrogen peroxide (R03184, EC 1.1.3.8). Catalysed by L-gulonolactone oxidase: 109175297, 109175341, 109178643, 109178731, 109178732. Then: Ascorbate <=> L-xylo-Hexulonolactone (R00647). Non-enzymatic. Alternatively: L-Gulono-1,4-lactone + Oxygen <=> Ascorbate + Hydrogen peroxide (R10053, EC 1.1.3.8). Catalysed by L-gulonolactone oxidase: 109175297, 109175341, 109178643, 109178731, 109178732.

## Pantothenate biosynthesis, valine/L-aspartate => pantothenate (module M00119, partly present)
1. L-Valine <=> 3-Methyl-2-oxobutanoic acid. L-Valine + 2-Oxoglutarate <=> 3-Methyl-2-oxobutanoic acid + L-Glutamate (R01214, EC 2.6.1.42). Catalysed by branched-chain amino acid aminotransferase: 109149317, 109168564, 109169708, 109177794.
2. 3-Methyl-2-oxobutanoic acid => 2-Dehydropantoate. 5,10-Methylenetetrahydrofolate + 3-Methyl-2-oxobutanoic acid + H2O <=> Tetrahydrofolate + 2-Dehydropantoate (R01226, EC 2.1.2.11). Catalysed by 3-methyl-2-oxobutanoate hydroxymethyltransferase: 109172600, 109181222, 109181856.
3. 2-Dehydropantoate => (R)-Pantoate. Reaction R02472. No gene is listed for this step.
4. New starting compound: L-Aspartate => beta-Alanine. Reaction R00489. No gene is listed for this step.
5. (R)-Pantoate + beta-Alanine => Pantothenate. ATP + (R)-Pantoate + beta-Alanine <=> AMP + Diphosphate + Pantothenate (R02473, EC 6.3.2.1). Catalysed by pantoate--beta-alanine ligase: 109182761.

## C1-unit interconversion, prokaryotes (module M00140, partly present)
1. Tetrahydrofolate => 5,10-Methylenetetrahydrofolate. 5,10-Methylenetetrahydrofolate + Glycine + H2O <=> Tetrahydrofolate + L-Serine (R00945, EC 2.1.2.1). Catalysed by glycine hydroxymethyltransferase: 109153312, 109167251, 109168511, 109169913, 109170408, 109179001, 109179862, 109186573.
2. 5,10-Methylenetetrahydrofolate <=> 5,10-Methenyltetrahydrofolate. Reaction R01220. No gene is listed for this step.
3. 5,10-Methenyltetrahydrofolate <=> 10-Formyltetrahydrofolate. Reaction R01655. No gene is listed for this step.
4. 10-Formyltetrahydrofolate => Tetrahydrofolate. Tetrahydrofolate + Formate + ATP <=> ADP + Orthophosphate + 10-Formyltetrahydrofolate (R00943, EC 6.3.4.3). Catalysed by formate--tetrahydrofolate ligase: 109152405.

## Further reactions
- 2-Oxo-3-hydroxy-4-phosphobutanoate <=> O-Phospho-4-hydroxy-L-threonine. O-Phospho-4-hydroxy-L-threonine + 2-Oxoglutarate <=> 2-Oxo-3-hydroxy-4-phosphobutanoate + L-Glutamate (R05085, EC 2.6.1.52). Catalysed by phosphoserine aminotransferase: 109167741, 109177744.
- Pyridoxine phosphate => Pyridoxal phosphate. Pyridoxine phosphate + Oxygen <=> Hydrogen peroxide + Pyridoxal phosphate (R00278, EC 1.4.3.5). Catalysed by pyridoxamine 5'-phosphate oxidase: 109185822.
- L-Glutamine => Carbamoyl phosphate. 2 ATP + L-Glutamine + HCO3- + H2O <=> 2 ADP + Orthophosphate + L-Glutamate + Carbamoyl phosphate (R00575, EC 6.3.5.5). Catalysed by carbamoyl-phosphate synthase large subunit: 109188737, 109193014; carbamoyl-phosphate synthase small subunit: 109191574, 109193409.
- Carbamoyl phosphate => N-Carbamoyl-L-aspartate. Carbamoyl phosphate + L-Aspartate <=> Orthophosphate + N-Carbamoyl-L-aspartate (R01397, EC 2.1.3.2). Catalysed by aspartate carbamoyltransferase catalytic subunit: 109162177.
- N-Carbamoyl-L-aspartate => (S)-Dihydroorotate. (S)-Dihydroorotate + H2O <=> N-Carbamoyl-L-aspartate (R01993, EC 3.5.2.3). Catalysed by dihydroorotase: 109155923.
- (S)-Dihydroorotate => Orotate. (S)-Dihydroorotate + Quinone <=> Orotate + Hydroquinone (R01868, EC 1.3.5.2). Catalysed by dihydroorotate dehydrogenase: 109148854.
- Orotate + 5-Phospho-alpha-D-ribose 1-diphosphate => Orotidine 5'-phosphate. Orotidine 5'-phosphate + Diphosphate <=> Orotate + 5-Phospho-alpha-D-ribose 1-diphosphate (R01870, EC 2.4.2.10). Catalysed by uridine monophosphate synthetase: 109155895, 109180447.
- Orotidine 5'-phosphate => UMP. Orotidine 5'-phosphate <=> UMP + CO2 (R00965, EC 4.1.1.23). Catalysed by uridine monophosphate synthetase: 109155895, 109180447.
- 3-Aminopropanal => beta-Alanine. 3-Aminopropanal + NAD+ + H2O <=> beta-Alanine + NADH + H+ (R00904, EC 1.2.1.3). Catalysed by aldehyde dehydrogenase (NAD+): 109154542, 109171964, 109177947, 109190761, 109191192.
- 8-Amino-7-(carboxyamino)nonanoate => Dethiobiotin. 8-Amino-7-(carboxyamino)nonanoate + ATP <=> Dethiobiotin + ADP + Orthophosphate (R12934, EC 6.3.3.3). Catalysed by bifunctional dethiobiotin synthetase / spermidine---8-amino-7-oxononanoate transaminase: 109160670.
- D-Ribose 5-phosphate + D-Glyceraldehyde 3-phosphate + L-Glutamine => Pyridoxal phosphate. D-Ribose 5-phosphate + D-Glyceraldehyde 3-phosphate + L-Glutamine <=> Pyridoxal phosphate + L-Glutamate + 3 H2O + Orthophosphate (R10089, EC 4.3.3.6). Catalysed by pyridoxal 5'-phosphate synthase pdxS subunit: 109163422, 109173631, 109188292; pyridoxal 5'-phosphate synthase pdxT subunit: 109193010.
- Chorismate => 4-Amino-4-deoxychorismate. Chorismate + L-Glutamine <=> 4-Amino-4-deoxychorismate + L-Glutamate (R01716, EC 2.6.1.85). Catalysed by para-aminobenzoate synthetase: 109187465.
- 4-Amino-4-deoxychorismate => 4-Aminobenzoate. 4-Amino-4-deoxychorismate <=> 4-Aminobenzoate + Pyruvate (R05553, EC 4.1.3.38). Catalysed by 4-amino-4-deoxychorismate lyase: 109174347, 109188443.
- Phylloquinone => Phylloquinol. Phylloquinone + NADH + H+ <=> Phylloquinol + NAD+ (R03816, EC 1.6.5.2). Catalysed by NAD(P)H dehydrogenase (quinone): 109170420, 109173803, 109177788, 109190795.
- Heme => Heme O. Heme + H2O + trans,trans-Farnesyl diphosphate <=> Heme O + Diphosphate (R07411, EC 2.5.1.141). Catalysed by heme o synthase: 109182181.
- Heme O => Heme A. Heme O + H2O + 2 Acceptor <=> Heme A + 2 Reduced acceptor (R07412, EC 1.17.99.9). Catalysed by heme a synthase: 109176928.
- GTP => 7,8-Dihydroneopterin 3'-triphosphate. GTP + H2O <=> 7,8-Dihydroneopterin 3'-triphosphate + Formate (R00424, EC 3.5.4.16). Catalysed by GTP cyclohydrolase IA: 109173667, 109182851.
- 4-Methyl-5-(2-phosphooxyethyl)thiazole + 4-Amino-5-hydroxymethyl-2-methylpyrimidine diphosphate => Thiamin monophosphate. 4-Amino-5-hydroxymethyl-2-methylpyrimidine diphosphate + 4-Methyl-5-(2-phosphooxyethyl)thiazole <=> Diphosphate + Thiamin monophosphate (R03223, EC 2.5.1.3). Catalysed by hydroxymethylpyrimidine kinase / phosphomethylpyrimidine kinase / thiamine-phosphate diphosphorylase: 109167025.
- Menaquinone => Menaquinol. Menaquinone + H+ + NADH <=> Menaquinol + NAD+ (R02964, EC 1.6.5.2). Catalysed by NAD(P)H dehydrogenase (quinone): 109170420, 109173803, 109177788, 109190795.
- NAD+ => NADP+. ATP + NAD+ <=> ADP + NADP+ (R00104, EC 2.7.1.23). Catalysed by NAD+ kinase: 109155757, 109160213, 109170536.
- Dihydrofolate <=> Folate. Dihydrofolate + NAD+ <=> Folate + NADH + H+ (R02235, EC 1.5.1.3). Catalysed by dihydrofolate reductase / thymidylate synthase: 109161459, 109165210.
- Folate => Tetrahydrofolate. Tetrahydrofolate + 2 NAD+ <=> Folate + 2 NADH + 2 H+ (R00937, EC 1.5.1.3). Catalysed by dihydrofolate reductase / thymidylate synthase: 109161459, 109165210.
- Tetrahydrofolate <=> THF-L-glutamate. ATP + Tetrahydrofolate + L-Glutamate <=> ADP + Orthophosphate + THF-L-glutamate (R00942, EC 6.3.2.17). Catalysed by folylpolyglutamate synthase: 109148164, 109182404.
- Folate => Tetrahydrofolate. Tetrahydrofolate + 2 NADP+ <=> Folate + 2 NADPH + 2 H+ (R00940, EC 1.5.1.3). Catalysed by dihydrofolate reductase / thymidylate synthase: 109161459, 109165210.
- Dihydrofolate <=> Folate. Dihydrofolate + NADP+ <=> Folate + NADPH + H+ (R02236, EC 1.5.1.3). Catalysed by dihydrofolate reductase / thymidylate synthase: 109161459, 109165210.
- UDP-glucuronate <=> UDP-D-galacturonate (R01385, EC 5.1.3.6). Catalysed by UDP-glucuronate 4-epimerase: 109149062, 109153287, 109156176, 109170579, 109173157, 109179000, 109183651.
- D-Galacturonate => L-Galactonate. L-Galactonate + NADP+ <=> D-Galacturonate + NADPH + H+ (R07676, EC 1.1.1.365). Catalysed by D-galacturonate reductase: 109166850.
- 4-Amino-5-hydroxymethyl-2-methylpyrimidine => 4-Amino-2-methyl-5-(phosphooxymethyl)pyrimidine. ATP + 4-Amino-5-hydroxymethyl-2-methylpyrimidine <=> ADP + 4-Amino-2-methyl-5-(phosphooxymethyl)pyrimidine (R03471, EC 2.7.1.49). Catalysed by hydroxymethylpyrimidine kinase / phosphomethylpyrimidine kinase / thiamine-phosphate diphosphorylase: 109167025.
- 5-(2-Hydroxyethyl)-4-methylthiazole => 4-Methyl-5-(2-phosphooxyethyl)thiazole. ATP + 5-(2-Hydroxyethyl)-4-methylthiazole <=> ADP + 4-Methyl-5-(2-phosphooxyethyl)thiazole (R04448, EC 2.7.1.50). Catalysed by hydroxyethylthiazole kinase: 109176531.
- Enzyme N6-(dihydrolipoyl)lysine <=> Enzyme N6-(lipoyl)lysine. Enzyme N6-(dihydrolipoyl)lysine + NAD+ <=> Enzyme N6-(lipoyl)lysine + NADH + H+ (R07618, EC 1.8.1.4). Catalysed by dihydrolipoyl dehydrogenase: 109155430, 109158038, 109175588, 109182311.
- Pyridoxal <=> Pyridoxal phosphate. Pyridoxal phosphate + H2O <=> Pyridoxal + Orthophosphate (R00173, EC 3.1.3.74). Catalysed by pyridoxal phosphate phosphatase PHOSPHO2: 109148052, 109187597, 109192379, 109192380.
- Pyridoxal <=> Pyridoxal phosphate. ATP + Pyridoxal <=> ADP + Pyridoxal phosphate (R00174, EC 2.7.1.35). Catalysed by pyridoxine kinase: 109168567.
- L-Methionine => S-Adenosyl-L-methionine. Orthophosphate + Diphosphate + S-Adenosyl-L-methionine <=> ATP + L-Methionine + H2O (R00177, EC 2.5.1.6). Catalysed by S-adenosylmethionine synthetase: 109149077, 109163668, 109175945, 109181860, 109182242.
- Nicotinate => Nicotinate D-ribonucleotide. Nicotinate D-ribonucleotide + Diphosphate + ADP + Orthophosphate <=> Nicotinate + 5-Phospho-alpha-D-ribose 1-diphosphate + ATP + H2O + H+ (R01724, EC 6.3.4.21). Catalysed by nicotinate phosphoribosyltransferase: 109178504.
- Pyridoxine <=> Pyridoxine phosphate. ATP + Pyridoxine <=> ADP + Pyridoxine phosphate (R01909, EC 2.7.1.35). Catalysed by pyridoxine kinase: 109168567.
- Pyridoxine <=> Pyridoxine phosphate. Pyridoxine + Orthophosphate <=> Pyridoxine phosphate + H2O (R01911, EC 3.1.3.74). Catalysed by pyridoxal phosphate phosphatase PHOSPHO2: 109148052, 109187597, 109192379, 109192380.
- 3-(4-Hydroxyphenyl)pyruvate => Homogentisate. 3-(4-Hydroxyphenyl)pyruvate + Oxygen <=> Homogentisate + CO2 (R02521, EC 1.13.11.27). Catalysed by 4-hydroxyphenylpyruvate dioxygenase: 109192540.
- L-Cysteine => [Enzyme]-S-sulfanylcysteine. [Enzyme]-cysteine + L-Cysteine <=> [Enzyme]-S-sulfanylcysteine + L-Alanine (R07460, EC 2.8.1.7). Catalysed by cysteine desulfurase: 109168570, 109189021.
- THF-polyglutamate <=> THF-polyglutamate. ATP + THF-polyglutamate(n) + L-Glutamate <=> ADP + Orthophosphate + THF-polyglutamate(n+1) (R04241, EC 6.3.2.17). Catalysed by folylpolyglutamate synthase: 109148164, 109182404.
- THF-polyglutamate => Tetrahydrofolate. THF-polyglutamate + (n-1) H2O <=> Tetrahydrofolate + (n-1) L-Glutamate (R04242, EC 3.4.19.9). Catalysed by gamma-glutamyl hydrolase: DR15 (109188447), 109188449.

## Modules complete in this genome
- Tocopherol/tocotorienol biosynthesis, homogentisate + phytyl/geranylgeranyl-PP => tocopherol/tocotorienol (M00112)
- Riboflavin biosynthesis, plants and bacteria, GTP => riboflavin/FMN/FAD (M00125)
- Tetrahydrofolate biosynthesis, GTP => THF (M00126)
- Adenine ribonucleotide biosynthesis, IMP => ADP,ATP (M00049)
- Pyrimidine ribonucleotide biosynthesis, UMP => UDP/UTP,CDP/CTP (M00052)
- Ascorbate biosynthesis, plants, fructose-6P => ascorbate (M00114)
- NAD biosynthesis, aspartate => quinolinate => NAD (M00115)
- Glutathione biosynthesis, glutamate => glutathione (M00118)
- Coenzyme A biosynthesis, pantothenate => CoA (M00120)
- Heme biosynthesis, plants and bacteria, glutamate => heme (M00121)
- Biotin biosynthesis, pimeloyl-ACP/CoA => biotin (M00123)
- Lipoic acid biosynthesis, plants and bacteria, octanoyl-ACP => dihydrolipoyl-E2/H (M00881)
- Lipoic acid biosynthesis, eukaryotes, octanoyl-ACP => dihydrolipoyl-H (M00882)
- Molybdenum cofactor biosynthesis, GTP => molybdenum cofactor (M00880)
- Phylloquinone biosynthesis, chorismate (+ phytyl-PP) => phylloquinol (M00932)
- Plastoquinone biosynthesis, homogentisate + solanesyl-PP => plastoquinol (M00933)
- Pyridoxal phosphate biosynthesis, R5P + glyceraldehyde-3P + glutamine => pyridoxal-P (M00916)
- Thiamine biosynthesis, plants, AIR (+ NAD+) => TMP/thiamine/TPP (M00897)
